KBase model GCF_001719165.1: Purine metabolism
Organism: Erythrobacter litoralis
33 reactions and 30 genes.
The model file names no subsystems; reactions are grouped by the subsystem or pathway that their identifiers have in BiGG, VMH, KEGG or MetaCyc, so a group may be only a fragment of its pathway.

1. guanosine-3',5'-bis(diphosphate) 3'-diphosphohydrolase, EC 3.1.7.2
   H2O + Guanosine 3',5'-bis(diphosphate) -> PPi + GDP  (cytosol)
   Genes: Ga0102493_RS03900

2. ATP:AMP phosphotransferase, EC 2.7.4.3
   ATP + AMP + H+ <-> 2 ADP  (cytosol)
   Genes: Ga0102493_RS06040

3. AMP phosphoribohydrolase, EC 3.2.2.4
   H2O + AMP <-> ribose-5-phosphate + Adenine  (cytosol)
   Genes: Ga0102493_RS06630

4. AMP:diphosphate phospho-D-ribosyltransferase, EC 2.4.2.7, 2.4.2.8
   PRPP + Adenine -> PPi + AMP + H+  (cytosol)
   Genes: Ga0102493_RS00945

5. 1-(5-Phospho-D-ribosyl)-5-amino-4-imidazolecarboxylate carboxy-lyase, EC 4.1.1.21
   H+ + 5'-Phosphoribosyl-4-carboxy-5-aminoimidazole -> CO2 + AIR  (cytosol)
   Genes: (Ga0102493_RS00560 and Ga0102493_RS00565) or Ga0102493_RS00560 or Ga0102493_RS00565

6. 2-(Formamido)-N1-(5-phosphoribosyl)acetamidine cyclo-ligase (ADP-forming), EC 6.3.3.1
   ATP + 5'-Phosphoribosylformylglycinamidine <-> ADP + Phosphate + H+ + AIR  (cytosol)
   Genes: Ga0102493_RS05230

7. rxn04457
   5-Hydroxy-2-oxo-4-ureido-2,5-dihydro-1H-imidazole-5-carboxylate -> CO2 + (R)-Allantoin  (cytosol)

8. 5-phosphoribosylamine:diphosphate phospho-alpha-D-ribosyltransferase (glutamate-amidating), EC 2.4.2.14
   H2O + L-Glutamine + PRPP -> PPi + L-Glutamate + H+ + 5-Phosphoribosylamine  (cytosol)
   Genes: Ga0102493_RS06935

9. 5-Phospho-D-ribosylamine:glycine ligase (ADP-forming), EC 6.3.4.13
   ATP + Glycine + 5-Phosphoribosylamine -> ADP + Phosphate + H+ + GAR  (cytosol)
   Genes: Ga0102493_RS15220

10. 10-Formyltetrahydrofolate:5'-phosphoribosylglycinamide formyltransferase, EC 2.1.2.2
   10-Formyltetrahydrofolate + GAR <-> H+ + Tetrahydrofolate + N-Formyl-GAR  (cytosol)
   Genes: Ga0102493_RS05225

11. 10-Formyltetrahydrofolate:5'-phosphoribosyl-5-amino-4-imidazolecarboxamide formyltransferase, EC 2.1.2.3
   10-Formyltetrahydrofolate + AICAR <-> Tetrahydrofolate + FAICAR  (cytosol)
   Genes: Ga0102493_RS15060

12. IMP 1,2-hydrolase (decyclizing), EC 2.1.2.3, 3.5.4.10
   H2O + IMP <-> FAICAR  (cytosol)
   Genes: Ga0102493_RS15060

13. 5'-Phosphoribosylformylglycinamide:L-glutamine amido-ligase (ADP-forming), EC 6.3.5.3
   H2O + ATP + L-Glutamine + N-Formyl-GAR -> ADP + Phosphate + L-Glutamate + H+ + 5'-Phosphoribosylformylglycinamidine  (cytosol)
   Genes: Ga0102493_RS10915 and Ga0102493_RS10920 and Ga0102493_RS10815 and Ga0102493_RS08395 and Ga0102493_RS10820

14. ATP:GDP phosphotransferase, EC 2.7.4.6
   ATP + GDP <-> ADP + GTP  (cytosol)
   Genes: Ga0102493_RS05215

15. IMP:L-aspartate ligase (GDP-forming), EC 6.3.4.4
   GTP + L-Aspartate + IMP -> Phosphate + GDP + 2 H+ + Adenylosuccinate  (cytosol)
   Genes: Ga0102493_RS11465

16. N6-(1,2-dicarboxyethyl)AMP AMP-lyase (fumarate-forming), EC 4.3.2.2
   Adenylosuccinate <-> AMP + Fumarate  (cytosol)
   Genes: Ga0102493_RS06425

17. 1-(5'-Phosphoribosyl)-5-amino-4-(N-succinocarboxamide)-imidazole AMP-lyase, EC 4.3.2.2
   SAICAR <-> H+ + Fumarate + AICAR  (cytosol)
   Genes: Ga0102493_RS06425

18. ATP:(d)GMP phosphotransferase, EC 2.7.4.12, 2.7.4.8
   ATP + H+ + dGMP <-> ADP + dGDP  (cytosol)
   Genes: Ga0102493_RS03770

19. ATP:dGDP phosphotransferase, EC 2.7.4.6
   ATP + dGDP <-> ADP + dGTP  (cytosol)
   Genes: Ga0102493_RS05215

20. 1-(5-Phosphoribosyl)-5-amino-4-carboxyimidazole:L-aspartate ligase (ADP-forming), EC 6.3.2.6
   ATP + L-Aspartate + 5'-Phosphoribosyl-4-carboxy-5-aminoimidazole -> ADP + Phosphate + H+ + SAICAR  (cytosol)
   Genes: Ga0102493_RS10800

21. ATP:IDP phosphotransferase, EC 2.7.4.6
   ATP + IDP <-> ADP + ITP  (cytosol)
   Genes: Ga0102493_RS05215

22. ADPribose ribophosphohydrolase, EC 3.6.1.-, 3.6.1.13, 3.6.1.21
   H2O + ADPribose -> AMP + 2 H+ + ribose-5-phosphate  (cytosol)
   Genes: Ga0102493_RS05105

23. 2'-Deoxyadenosine 5'-diphosphate:oxidized-thioredoxin 2'-oxidoreductase, EC 1.17.4.1
   ADP + trdrd -> H2O + dADP + trdox  (cytosol)
   Genes: Ga0102493_RS14165 or Ga0102493_RS14105

24. ATP:dAMP phosphotransferase, EC 2.7.4.11, 2.7.4.3
   ATP + H+ + dAMP <-> ADP + dADP  (cytosol)
   Genes: Ga0102493_RS06040

25. ATP:dADP phosphotransferase, EC 2.7.4.6
   ATP + dADP <-> ADP + dATP  (cytosol)
   Genes: Ga0102493_RS05215

26. ATP:sulfate adenylyltransferase, EC 2.7.7.4
   ATP + Sulfate <-> PPi + APS  (cytosol)
   Genes: Ga0102493_RS00970 or Ga0102493_RS00965

27. ATP:adenylylsulfate 3'-phosphotransferase, EC 2.7.1.25
   ATP + APS <-> ADP + 3-phosphoadenylylsulfate + H+  (cytosol)
   Genes: Ga0102493_RS00965

28. ATP:GTP 3'-diphosphotransferase, EC 2.7.6.5
   ATP + GTP <-> AMP + 2 H+ + Guanosine 5'-triphosphate,3'-diphosphate  (cytosol)
   Genes: Ga0102493_RS03900

29. ATP diphosphate-lyase (cyclizing; 3',5'-cyclic-AMP-forming), EC 4.6.1.1
   ATP -> PPi + H+ + cAMP  (cytosol)
   Genes: (Ga0102493_RS04075 and Ga0102493_RS01255) or (Ga0102493_RS04075 and Ga0102493_RS01255)

30. IMP:NAD+ oxidoreductase, EC 1.1.1.205
   H2O + NAD + IMP <-> NADH + H+ + XMP  (cytosol)
   Genes: Ga0102493_RS06870

31. Xanthosine-5'-phosphate:L-glutamine amido-ligase (AMP-forming), EC 6.3.5.2
   H2O + ATP + L-Glutamine + XMP -> PPi + AMP + L-Glutamate + 3 H+ + GMP  (cytosol)
   Genes: Ga0102493_RS14370

32. ATP:GMP phosphotransferase, EC 2.7.4.8
   ATP + H+ + GMP <-> ADP + GDP  (cytosol)
   Genes: Ga0102493_RS03770

33. 2'-Deoxyguanosine 5'-diphosphate:oxidized-thioredoxin 2'-oxidoreductase, EC 1.17.4.1
   GDP + trdrd -> H2O + dGDP + trdox  (cytosol)
   Genes: Ga0102493_RS14165 or Ga0102493_RS14105

Genes: Ga0102493_RS06425, Ga0102493_RS00965, Ga0102493_RS03900, Ga0102493_RS06040, Ga0102493_RS06630, Ga0102493_RS00560, Ga0102493_RS00565, Ga0102493_RS14370, Ga0102493_RS00945, Ga0102493_RS06935, Ga0102493_RS05215, Ga0102493_RS11465, Ga0102493_RS03770, Ga0102493_RS10800, Ga0102493_RS15060, Ga0102493_RS05105, Ga0102493_RS15220, Ga0102493_RS14165, Ga0102493_RS14105, Ga0102493_RS00970, Ga0102493_RS04075, Ga0102493_RS01255, Ga0102493_RS05230, Ga0102493_RS06870, Ga0102493_RS10915, Ga0102493_RS10920, Ga0102493_RS10815, Ga0102493_RS08395, Ga0102493_RS10820, Ga0102493_RS05225